YH_bin_36_pep (JianfengLiu1/Biohydrogen_GEMs_iMeta): Glycine and Serine Metabolism
Organism: an organism or community that the file does not name
7 reactions and 5 genes.
The model file names no subsystems; reactions are grouped by the subsystem or pathway that their identifiers have in BiGG, VMH, KEGG or MetaCyc, so a group may be only a fragment of its pathway.

reaction | equation | compartment | EC | gene rule | PMID
4HTHRA: 4-hydroxy-L-threonine aldolase | 4-Hydroxy-L-threonine <-> Glycolaldehyde + Glycine | cytosol | - | - | -
GHMT2r: Glycine hydroxymethyltransferase, reversible | L-Serine + 5,6,7,8-Tetrahydrofolate <-> Glycine + H2O + 5,10-Methylenetetrahydrofolate | cytosol | 2.1.2.1 | YH_bin_36_GM000225 | -
GLYAT: Glycine C-acetyltransferase | Acetyl-CoA + Glycine <-> L-2-Amino-3-oxobutanoate + Coenzyme A | cytosol | 2.3.1.29, 2.3.1.37 | - | -
PGCD: Phosphoglycerate dehydrogenase | 3-Phospho-D-glycerate + Nicotinamide adenine dinucleotide -> 3-Phosphohydroxypyruvate + H+ + Nicotinamide adenine dinucleotide - reduced | cytosol | 1.1.1.95 | YH_bin_36_GM000359 | -
PSERT: Phosphoserine transaminase | 3-Phosphohydroxypyruvate + L-Glutamate -> 2-Oxoglutarate + O-Phospho-L-serine | cytosol | 2.6.1.52 | YH_bin_36_GM000358 | -
PSP_L: Phosphoserine phosphatase (L-serine) | H2O + O-Phospho-L-serine -> Phosphate + L-Serine | cytosol | 3.1.3.3 | YH_bin_36_GM001820 | -
THRD: L-threonine dehydrogenase | Nicotinamide adenine dinucleotide + L-Threonine -> L-2-Amino-3-oxobutanoate + H+ + Nicotinamide adenine dinucleotide - reduced | cytosol | 1.1.1.103 | YH_bin_36_GM000017 | -